AGORA2 Escherichia coli PA7: Nucleotide salvage pathway
Organism: Escherichia coli PA7
4 reactions and 4 genes.

reaction | equation | compartment | EC | gene rule | PMID
ADPT: Adenine Phosphoribosyltransferase | Adenine + 5-Phospho-alpha-D-ribose 1-diphosphate → AMP + Diphosphate | cytosol | 2.4.2.7, 2.4.2.8 | ECPA7_RS20270 | -
GUAPRT: Guanine Phosphoribosyltransferase | Guanine + 5-Phospho-alpha-D-ribose 1-diphosphate → GMP + Diphosphate | cytosol | 2.4.2.22, 2.4.2.7, 2.4.2.8 | ECPA7_RS22125 or ECPA7_RS21440 | -
HXPRT: Hypoxanthine Phosphoribosyltransferase (Hypoxanthine) | Hypoxanthine + 5-Phospho-alpha-D-ribose 1-diphosphate → IMP + Diphosphate | cytosol | 2.4.2.8 | ECPA7_RS22125 | -
UPPRT: uracil phosphoribosyltransferase | 5-Phospho-alpha-D-ribose 1-diphosphate + uracil → Diphosphate + UMP | cytosol | 2.4.2.9 | unknown gene and ECPA7_RS06930 | -